One subsystem of modelSbo (franciscozorrilla/Chalmers-iGEM2018), a genome-scale metabolic model of an organism or community that the file does not name: 5 reactions and 20 genes.

- ATP => 3',5'-cyclic AMP + diphosphate in the cytoplasm. adenylate cyclase (EC 4.6.1.1), encoded by KQC42978.1. Included by getModelFromHomology
- D-fructose [extracellular] + H+ [extracellular] => D-fructose [cytoplasm] + H+ [cytoplasm]. D-fructose transport, encoded by KQC41283.1 or KQC41630.1 or KQC41776.1 or KQC42203.1 or KQC43160.1 or KQC43478.1 or KQC43479.1 or KQC43480.1 or KQC44167.1 or KQC44252.1 or KQC44653.1 or KQC44654.1 or KQC44655.1 or KQC45182.1. Included by getModelFromHomology
- D-galactose [extracellular] + H+ [extracellular] => D-galactose [cytoplasm] + H+ [cytoplasm]. D-galactose transport, encoded by KQC41283.1 or KQC41630.1 or KQC41776.1 or KQC42203.1 or KQC43160.1 or KQC43478.1 or KQC43479.1 or KQC43480.1 or KQC44167.1 or KQC44252.1 or KQC44481.1 or KQC44653.1 or KQC44654.1 or KQC44655.1 or KQC45182.1. Included by getModelFromHomology
- D-mannose [extracellular] + H+ [extracellular] => D-mannose [cytoplasm] + H+ [cytoplasm]. D-mannose transport, encoded by KQC41283.1 or KQC41630.1 or KQC41776.1 or KQC42203.1 or KQC43160.1 or KQC43478.1 or KQC43479.1 or KQC43480.1 or KQC44167.1 or KQC44252.1 or KQC44653.1 or KQC44654.1 or KQC44655.1 or KQC45182.1. Included by getModelFromHomology
- D-glucose [extracellular] => D-glucose [cytoplasm]. glucose transport, encoded by KQC41283.1 or KQC41630.1 or KQC41776.1 or KQC42203.1 or KQC43160.1 or KQC43478.1 or KQC43479.1 or KQC43480.1 or KQC43620.1 or KQC44167.1 or KQC44252.1 or KQC44481.1 or KQC44612.1 or KQC44653.1 or KQC44654.1 or KQC44655.1 or KQC45182.1 or KQC45184.1 or KQC45692.1. Included by getModelFromHomology

Subsystem: Meiosis - yeast